Inositol phosphate metabolism in Streptococcus pneumoniae GA52612
Subsystem of AGORA2 Streptococcus pneumoniae GA52612, a genome-scale metabolic model of Streptococcus pneumoniae GA52612, version 2.01. It holds 3 reactions and 1 gene.

1. Myo-Inositol 1-Phosphatase, EC 3.1.3.25
   H2O + 1D-myo-inositol 1-phosphate(2-) => myo-inositol + phosphate  (cytosol)
   Genes: CN19_RS08730
   Rhea 27673; KEGG R01185; MetaNetX MNXR101570

2. Myo-Inositol 3-Phosphatase, EC 3.1.3.25
   H2O + 1D-myo-inositol 3-phosphate(2-) => myo-inositol + phosphate  (cytosol)
   Genes: CN19_RS08730
   Rhea 30742; KEGG R01187; MetaNetX MNXR101574

3. Myo-Inositol 4-Phosphatase, EC 3.1.3.25
   H2O + 1D-myo-inositol 4-phosphate(2-) => myo-inositol + phosphate  (cytosol)
   Genes: CN19_RS08730
   Rhea 30738; KEGG R01186; MetaNetX MNXR101579